One subsystem of Lactobacillus bombicola strain R-53102 (Tjmoutinho/Lactobacillus), a genome-scale metabolic model of Lactobacillus bombicola: 7 reactions and 8 genes.
The model file names no subsystems; reactions are grouped by the subsystem or pathway that their identifiers have in BiGG, VMH, KEGG or MetaCyc, so a group may be only a fragment of its pathway.

- H2O + Maltose => 2 D-Glucose in the cytosol. maltose glucohydrolase (EC 3.2.1.20), encoded by 1505723_._3_._peg_._930 or (1505723_._3_._peg_._698 or 1505723_._3_._peg_._699).
- H2O + Trehalose 6-phosphate <=> D-Glucose + D-glucose-6-phosphate in the cytosol. alpha,alpha-Trehalose-6-phosphate phosphoglucohydrolase (EC 3.2.1.122, 3.2.1.93), encoded by 1505723_._3_._peg_._6.
- H2O + CELB => 2 beta-D-Glucose in the cytosol. cellobiose glucohydrolase (EC 3.2.1.21), encoded by 1505723_._3_._peg_._658.
- H+ + Glucose-1-phosphate + 1,3-Bisphospho-D-glycerate <=> 3-Phosphoglycerate + alpha-D-glucose-1,6-biphosphate in the cytosol. 3-phospho-D-glyceroyl-phosphate:alpha-D-glucose-1-phosphate 6-phosphotransferase (EC 2.7.1.106), encoded by 1505723_._3_._peg_._249.
- beta-D-Glucose 1-phosphate <=> beta-D-Glucose 6-phosphate in the cytosol. beta-D-Glucose 1-phosphate 1,6-phosphomutase (EC 5.4.2.6), encoded by 1505723_._3_._peg_._653 or 1505723_._3_._peg_._653.
- H2O + maltose-6-phosphate => D-Glucose + D-glucose-6-phosphate in the cytosol. Maltose-6'-phosphate 6-phosphoglucohydrolase (EC 3.2.1.122), encoded by 1505723_._3_._peg_._935.
- H2O + CELB => 2 D-Glucose in the cytosol. cellobiose glucohydrolase (EC 3.2.1.21, 3.2.1.74), encoded by 1505723_._3_._peg_._658.

Subsystem: Starch and sucrose metabolism